# Cardiolipin Biosynthesis CL(i-12:0/i-12:0/20:0/i-22:0) (SMP0375982)

Organism: Homo sapiens
Category: Metabolite Pathway / Metabolic

## Summary
Cardiolipin (CL) is an important component of the inner mitochondrial membrane where it constitutes about 20% of the total lipid composition. It is essential for the optimal function of numerous enzymes that are involved in mitochondrial energy metabolism (Wikipedia). Cardiolipin biosynthesis occurs mainly in the mitochondria, but there also exists an alternative synthesis route for CDP-diacylglycerol that takes place in the endoplasmic reticulum. This second route may supplement this pathway. All membrane-localized enzymes are coloured dark green in the image. First, dihydroxyacetone phosphate (or glycerone phosphate) from glycolysis is used by the cytosolic enzyme glycerol-3-phosphate dehydrogenase [NAD(+)] to synthesize sn-glycerol 3-phosphate. Second, the mitochondrial outer membrane enzyme glycerol-3-phosphate acyltransferase esterifies an acyl-group to the sn-1 position of sn-glycerol 3-phosphate to form 1-acyl-sn-glycerol 3-phosphate (lysophosphatidic acid or LPA). Third, the enzyme 1-acyl-sn-glycerol-3-phosphate acyltransferase converts LPA into phosphatidic acid (PA or 1,2-diacyl-sn-glycerol 3-phosphate) by esterifying an acyl-group to the sn-2 position of the glycerol backbone. PA is then transferred to the inner mitochondrial membrane to continue cardiolipin synthesis. Fourth, magnesium-dependent phosphatidate cytidylyltransferase catalyzes the conversion of PA into CDP-diacylglycerol. Fifth, CDP-diacylglycerol--glycerol-3-phosphate 3-phosphatidyltransferase synthesizes phosphatidylglycerophosphate (PGP). Sixth, phosphatidylglycerophosphatase and protein-tyrosine phosphatase dephosphorylates PGP to form phosphatidylglycerol (PG). Last, cardiolipin synthase catalyzes the synthesis of cardiolipin by transferring a phosphatidyl group from a second CDP-diacylglycerol to PG. It requires a divalent metal cation cofactor.

## Reactions among these elements
1. Dihydroxyacetone phosphate + NADH => Glycerol 3-phosphate + NAD; enzyme: Glycerol-3-phosphate dehydrogenase [NAD(+)], cytoplasmic (GPD1)
2. Isododecanoyl-CoA + Glycerol 3-phosphate => Coenzyme A + LysoPA(i-12:0/0:0); enzyme: Glycerol-3-phosphate acyltransferase (GPAM)
3. LysoPA(i-12:0/0:0) + Isododecanoyl-CoA => PA(i-12:0/i-12:0) + Coenzyme A; enzyme: 1-Acyl-sn-glycerol-3-phosphate acyltransferase epsilon (AGPAT5)
4. Cytidine triphosphate + PA(i-12:0/i-12:0) => Pyrophosphate + CDP-DG(i-12:0/i-12:0); enzyme: Phosphatidate cytidylyltransferase 2 (CDS2)
5. CDP-DG(i-12:0/i-12:0) + Glycerol 3-phosphate => PGP(i-12:0/i-12:0) + Cytidine monophosphate; enzyme: CDP-diacylglycerol--glycerol-3-phosphate 3-phosphatidyltransferase, mitochondrial (PGS1)

## Proteins
Glycerol-3-phosphate dehydrogenase [NAD(+)], cytoplasmic (GPD1, P21695); 1-Acyl-sn-glycerol-3-phosphate acyltransferase epsilon (AGPAT5, Q9NUQ2); Phosphatidate cytidylyltransferase 2 (CDS2, O95674); CDP-diacylglycerol--glycerol-3-phosphate 3-phosphatidyltransferase, mitochondrial (PGS1, Q32NB8); Phosphatidylglycerophosphatase and protein-tyrosine phosphatase 1 (PTPMT1, Q8WUK0); Cardiolipin synthase (CRLS1, Q9UJA2); Glycerol-3-phosphate acyltransferase

## Genes in the diagram
GPAM

## Metabolites
CDP-DG(i-12:0/i-12:0); Coenzyme A; Cytidine monophosphate; Cytidine triphosphate; Dihydroxyacetone phosphate; Glycerol 3-phosphate; Hydrogen Ion; Isododecanoyl-CoA; LysoPA(i-12:0/0:0); NAD; NADH; PA(i-12:0/i-12:0); PG(16:0/16:0); PGP(i-12:0/i-12:0); Phosphate; Pyrophosphate; Water

## References
PMID 16678169, PMID 21173190, PMID 22409430, PMID 18238778, PMID 16460752, PMID 24549054, PMID 7772607, PMID 14702039, PMID 17974005